Folate biosynthesis in Oceanobacillus iheyensis (strain DSM 14371 / JCM 11309 / KCTC 3954 / HTE831)
Subsystem of Path2Models BMID000000140935, a genome-scale metabolic model of Oceanobacillus iheyensis (strain DSM 14371 / JCM 11309 / KCTC 3954 / HTE831). It holds 23 reactions and 22 genes.
The model assigns no subsystems; reactions are grouped by the KEGG pathway of their KEGG reaction, so a group may be only a fragment of its pathway. Arrows are two-way because the pipeline did not curate directions.

1. dihydrofolate:NAD+ oxidoreductase (MNXR14999_i), EC 1.5.1.3
   H(+) + NADH(2-) + folate <-> dihydrofolate(2-) + NAD(+)  (intracellular)
   Genes: OB1739

2. 5,6,7,8-tetrahydrofolate:NAD+ oxidoreductase (MNXR14705_i), EC 1.5.1.3
   H(+) + NADH(2-) + dihydrofolate(2-) <-> (6S)-5,6,7,8-tetrahydrofolate + NAD(+)  (intracellular)
   Genes: OB1739

3. 5,6,7,8-tetrahydrofolate:NAD+ oxidoreductase (MNXR14706_i), EC 1.5.1.3
   2 H(+) + 2 NADH(2-) + folate <-> (6S)-5,6,7,8-tetrahydrofolate + 2 NAD(+)  (intracellular)
   Genes: OB1739

4. 5,6,7,8-tetrahydrofolate:NADP+ oxidoreductase (MNXR1561_i), EC 1.5.1.3
   H(+) + dihydrofolate(2-) + NADPH <-> NADP(+) + (6S)-5,6,7,8-tetrahydrofolate  (intracellular)
   Genes: OB1739 or MetaCyc_GI2A_1817_MONOMER

5. dihydrofolate:NADP+ oxidoreductase (MNXR2269_i), EC 1.5.1.3
   H(+) + NADPH + folate <-> dihydrofolate(2-) + NADP(+)  (intracellular)
   Genes: OB1739

6. 7,8-dihydropteroate:L-glutamate ligase (ADP-forming) (MNXR32670_i), EC 6.3.2.12, 6.3.2.17
   H(+) + dihydrofolate(2-) + ADP + phosphate <-> ATP + L-glutamate + 7,8-dihydropteroate  (intracellular)
   Genes: OB2058 or MetaCyc_GI2A_2138_MONOMER

7. 2-amino-4-hydroxy-6-hydroxymethyl-7,8-dihydropteridine-diphosphate:4-aminobenzoate 2-amino-4-hydroxydihydropteridine-6-methenyltransferase (MNXR55231_i), EC 2.5.1.15
   2-Amino-4-hydroxy-6-hydroxymethyl-7,8-dihydropteridine diphosphate + 4-aminobenzoate <-> diphosphate(3-) + 7,8-dihydropteroate  (intracellular)
   Genes: OB0085 or MetaCyc_GI2A_88_MONOMER

8. 2-amino-4-hydroxy-6-hydroxymethyl-7,8-dihydropteridine:4-aminobenzoate 2-amino-4-hydroxydihydropteridine-6-methenyltransferase (MNXR1587_i), EC 2.5.1.15
   H2O + 7,8-dihydropteroate <-> 4-aminobenzoate + 2-amino-6-(hydroxymethyl)-7,8-dihydropteridin-4-ol  (intracellular)
   Genes: OB0085

9. ATP:2-amino-4-hydroxy-6-hydroxymethyl-7,8-dihydropteridine 6'-pyrophosphotransferase (MNXR55638_i), EC 2.7.6.3
   H(+) + 2-Amino-4-hydroxy-6-hydroxymethyl-7,8-dihydropteridine diphosphate + AMP <-> ATP + 2-amino-6-(hydroxymethyl)-7,8-dihydropteridin-4-ol  (intracellular)
   Genes: OB0087 or MetaCyc_GI2A_90_MONOMER

10. 2-amino-4-hydroxy-6-(D-erythro-1,2,3-trihydroxypropyl)-7,8-dihydropteridine glycolaldehyde-lyase (MNXR1567_i), EC 4.1.2.25
   7,8-dihydroneopterin <-> glycolaldehyde + 2-amino-6-(hydroxymethyl)-7,8-dihydropteridin-4-ol  (intracellular)
   Genes: OB0086 or MetaCyc_GI2A_89_MONOMER

11. 4-amino-4-deoxychorismate pyruvate-lyase (MNXR467_i), EC 4.1.3.38
   H(+) + pyruvate + 4-aminobenzoate <-> 4-amino-4-deoxychorismate(1-)  (intracellular)
   Genes: OB0702 or MetaCyc_GI2A_767_MONOMER

12. chorismate:L-glutamine aminotransferase (MNXR30623_i), EC 2.6.1.85
   chorismate(2-) + L-glutamine zwitterion <-> 4-amino-4-deoxychorismate(1-) + L-glutamate  (intracellular)
   Genes: OB0701 or OB0702 or MetaCyc_GI2A_766_MONOMER or MetaCyc_GI2A_767_MONOMER

13. Tetrahydrofolyl-[Glu](n):L-glutamate gamma-ligase (ADP-forming) (MNXR36005_i), EC 6.3.2.17
   Tetrahydrofolyl-[Glu](n) + ATP + L-glutamate <-> Tetrahydrofolyl-[Glu](n) + ADP + phosphate  (intracellular)
   Genes: OB2058

14. Tetrahydrofolate:L-glutamate gamma-ligase (ADP-forming) (MNXR55940_i), EC 6.3.2.17
   ATP + (6S)-5,6,7,8-tetrahydrofolate + L-glutamate <-> a tetrahydrofolate-glutamate + ADP + phosphate  (intracellular)
   Genes: OB2058

15. R04638 (MNXR1717_i), EC 3.6.1.-, 3.6.1.n4
   H2O + 7,8-dihydroneopterin 3'-triphosphate(4-) <-> H(+) + diphosphate(3-) + 7,8-dihydroneopterin 3'-phosphate(2-)  (intracellular)

16. R04621 (MNXR1716_i), EC 3.6.1.-
   phosphate + 7,8-dihydroneopterin <-> 7,8-dihydroneopterin 3'-phosphate(2-) + H2O  (intracellular)

17. 5,6,7,8-tetrahydrofolate:NADP+ oxidoreductase (MNXR14707_i), EC 1.5.1.3
   2 H(+) + 2 NADPH + folate <-> 2 NADP(+) + (6S)-5,6,7,8-tetrahydrofolate  (intracellular)
   Genes: OB1739

18. 7-aminomethyl-7-carbaguanine:NADP+ oxidoreductase (MNXR8748_i), EC 1.7.1.13
   3 H(+) + 7-cyano-7-deazaguanine + 2 NADPH <-> 7-ammoniomethyl-7-deazaguanine + 2 NADP(+)  (intracellular)
   Genes: OB2210 or MetaCyc_GI2A_2291_MONOMER

19. 7-carboxy-7-carbaguanine:ammonia ligase (ADP-forming) (MNXR19155_i), EC 6.3.4.20
   H(+) + H2O + 7-cyano-7-deazaguanine + ADP + phosphate <-> NH4(+) + ATP + 7-carboxy-7-deazaguanine  (intracellular)
   Genes: OB0312

20. 6-carboxy-5,6,7,8-tetrahydropterin ammonia-lyase (MNXR61298_i), EC 4.3.99.3
   H(+) + 6-carboxy-5,6,7,8-tetrahydropterin <-> NH4(+) + 7-carboxy-7-deazaguanine  (intracellular)
   Genes: OB2803

21. 2-Amino-4-hydroxy-6-(erythro-1,2,3-trihydroxypropyl) dihydropteridine triphosphate phosphohydrolase (alkaline optimum) (MNXR603_i), EC 3.1.3.1
   3 H2O + 7,8-dihydroneopterin 3'-triphosphate(4-) <-> 2 H(+) + 3 phosphate + 7,8-dihydroneopterin  (intracellular)
   Genes: OB1029 or OB2407

22. 2-amino-4-hydroxy-6-(erythro-1,2,3-trihydroxypropyl) dihydropteridine triphosphate lyase (MNXR4511_i), EC 4.2.3.12
   H(+) + triphosphate(4-) + 6-pyruvoyl-5,6,7,8-tetrahydropterin <-> H(+) + 7,8-dihydroneopterin 3'-triphosphate(4-)  (intracellular)
   Genes: OB2804 or MetaCyc_GI2A_2893_MONOMER

23. 7,8-dihydroneopterin 3'-triphosphate acetaldehyde-lyase (6-carboxy-5,6,7,8-tetrahydropterin and triphosphate-forming) (MNXR19140_i), EC 4.1.2.50
   H(+) + H2O + 7,8-dihydroneopterin 3'-triphosphate(4-) <-> 2 H(+) + 6-carboxy-5,6,7,8-tetrahydropterin + triphosphate(4-) + acetaldehyde  (intracellular)
   Genes: OB2804